# Ribosome biogenesis in eukaryotes - Bifidobacterium longum subsp. longum JDM301
KEGG pathway bll03008
Organism: Bifidobacterium longum subsp. longum JDM301 (Prokaryotes > Bacteria > Actinomycetota > Bifidobacterium)
Projected from a reference pathway through KEGG orthologs, so not all of it need apply to this organism.
Class: Genetic Information Processing > Translation

Genes
* rnc (BLJ_0375): Ribonuclease III [K03685; EC 3.1.26.3]
* BLJ_1576: oligoribonuclease [K13288; EC 3.1.-.-]
